A KEGG organism pathway
Organism: Pseudomonas solani Sm006 (Prokaryotes > Bacteria > other Gammaproteobacteria > Pseudomonas) (part 5 of 10)
Derived from the reference map by orthology, which does not show that the pathway is active here.

Reaction sequence 61:
4. (S)-1-Pyrroline-5-carboxylate <=> L-Proline. L-Proline + NADP+ <=> (S)-1-Pyrroline-5-carboxylate + NADPH + H+ (R01251, EC 1.5.1.2). Catalysed by pyrroline-5-carboxylate reductase: proC (PSm6_24270).

Reaction sequence 62:
1. alpha-D-Glucose <=> alpha-D-Glucose 6-phosphate. ATP + alpha-D-Glucose <=> ADP + alpha-D-Glucose 6-phosphate (R01786, EC 2.7.1.2). Catalysed by glucokinase: glk (PSm6_47910).
2. alpha-D-Glucose 6-phosphate <=> D-Glucose 1-phosphate. D-Glucose 1-phosphate <=> alpha-D-Glucose 6-phosphate (R00959, EC 5.4.2.2). Catalysed by phosphomannomutase / phosphoglucomutase: PSm6_21820.
3. D-Glucose 1-phosphate <=> UDP-glucose. UTP + D-Glucose 1-phosphate <=> Diphosphate + UDP-glucose (R00289, EC 2.7.7.9). Catalysed by UTP--glucose-1-phosphate uridylyltransferase: galU_1 (PSm6_47820), galU_2 (PSm6_56920).

Reaction sequence 63:
1. Choline <=> Betaine aldehyde. Choline + Acceptor <=> Betaine aldehyde + Reduced acceptor (R01025, EC 1.1.99.1). Catalysed by choline dehydrogenase: betA (PSm6_25000).
2. Betaine aldehyde <=> Betaine. Betaine aldehyde + NAD+ + H2O <=> Betaine + NADH + 2 H+ (R02565, EC 1.2.1.8). Catalysed by betaine-aldehyde dehydrogenase: betB (PSm6_25010), PSm6_29910. Alternatively: Betaine aldehyde + NADP+ + H2O <=> Betaine + NADPH + 2 H+ (R02566, EC 1.2.1.8). Catalysed by betaine-aldehyde dehydrogenase: betB, PSm6_29910.

Reaction sequence 64:
1. Phosphatidate <=> CDP-diacylglycerol. CTP + Phosphatidate <=> Diphosphate + CDP-diacylglycerol (R01799, EC 2.7.7.41). Catalysed by phosphatidate cytidylyltransferase: cdsA-1 (PSm6_07420).
2. CDP-diacylglycerol <=> Phosphatidylserine. CDP-diacylglycerol + L-Serine <=> CMP + Phosphatidylserine (R01800, EC 2.7.8.8). Catalysed by CDP-diacylglycerol---serine O-phosphatidyltransferase: pssA (PSm6_11990).
3. Phosphatidylserine <=> Phosphatidylethanolamine. Phosphatidylserine <=> Phosphatidylethanolamine + CO2 (R02055, EC 4.1.1.65). Catalysed by phosphatidylserine decarboxylase: PSm6_14740.

Reaction sequence 65:
1. Carbamoyl phosphate + L-Ornithine <=> L-Citrulline. Carbamoyl phosphate + L-Ornithine <=> Orthophosphate + L-Citrulline (R01398, EC 2.1.3.3). Catalysed by ornithine carbamoyltransferase: arcB (PSm6_16950), argF (PSm6_34950).
2. L-Citrulline + L-Aspartate <=> N-(L-Arginino)succinate. ATP + L-Citrulline + L-Aspartate <=> AMP + Diphosphate + N-(L-Arginino)succinate (R01954, EC 6.3.4.5). Catalysed by argininosuccinate synthase: argG (PSm6_35050).
3. N-(L-Arginino)succinate <=> L-Arginine + Fumarate. N-(L-Arginino)succinate <=> Fumarate + L-Arginine (R01086, EC 4.3.2.1). Catalysed by argininosuccinate lyase: argH (PSm6_22360).

Reaction sequence 66:
1. D-Arginine <=> 5-Guanidino-2-oxopentanoate. D-Arginine + Acceptor + H2O <=> 5-Guanidino-2-oxopentanoate + Ammonia + Reduced acceptor (R11018, EC 1.4.99.6). Catalysed by D-arginine dehydrogenase: dauA (PSm6_09810).
2. 5-Guanidino-2-oxopentanoate <=> L-Arginine. 5-Guanidino-2-oxopentanoate + NADH + H+ + Ammonia <=> L-Arginine + NAD+ + H2O (R11031, EC 1.4.1.25). Catalysed by L-arginine dehydrogenase: dauB (PSm6_09800). Alternatively: 5-Guanidino-2-oxopentanoate + NADPH + H+ + Ammonia <=> L-Arginine + NADP+ + H2O (R11032, EC 1.4.1.25). Catalysed by L-arginine dehydrogenase: dauB.

Reaction sequence 67:
1. UDP-N,N'-diacetylbacillosamine <=> 2,4-Diacetamido-2,4,6-trideoxy-D-mannopyranose. UDP-N,N'-diacetylbacillosamine + H2O <=> UDP + 2,4-Diacetamido-2,4,6-trideoxy-D-mannopyranose (R10187, EC 3.2.1.184). Catalysed by GDP/UDP-N,N'-diacetylbacillosamine 2-epimerase (hydrolysing): PSm6_37520.
2. 2,4-Diacetamido-2,4,6-trideoxy-D-mannopyranose <=> N,N'-Diacetyllegionaminate. 2,4-Diacetamido-2,4,6-trideoxy-D-mannopyranose + Phosphoenolpyruvate + H2O <=> N,N'-Diacetyllegionaminate + Orthophosphate (R10304, EC 2.5.1.101). Catalysed by N,N'-diacetyllegionaminate synthase: neuB (PSm6_37510).
3. N,N'-Diacetyllegionaminate <=> CMP-N,N'-diacetyllegionaminate. CTP + N,N'-Diacetyllegionaminate <=> CMP-N,N'-diacetyllegionaminate + Diphosphate (R10182, EC 2.7.7.82). Catalysed by CMP-N,N'-diacetyllegionaminic acid synthase: ptmB (PSm6_37490).

Reaction sequence 68:
1. D-Fructose 6-phosphate <=> D-Mannose 6-phosphate. D-Mannose 6-phosphate <=> D-Fructose 6-phosphate (R00772, EC 5.3.1.8). Catalysed by mannose-1-phosphate guanylyltransferase / mannose-6-phosphate isomerase: algA (PSm6_10030).
2. D-Mannose 6-phosphate <=> D-Mannose 1-phosphate (R01818, EC 5.4.2.8). Catalysed by phosphomannomutase / phosphoglucomutase: PSm6_21820.
3. D-Mannose 1-phosphate <=> GDP-mannose. GTP + D-Mannose 1-phosphate <=> Diphosphate + GDP-mannose (R00885, EC 2.7.7.13). Catalysed by mannose-1-phosphate guanylyltransferase / mannose-6-phosphate isomerase: algA.

Reaction sequence 69:
1. L-Serine <=> O-Acetyl-L-serine. L-Serine + Acetyl-CoA <=> O-Acetyl-L-serine + CoA (R00586, EC 2.3.1.30). Catalysed by serine O-acetyltransferase: PSm6_01890, cysE (PSm6_09370), PSm6_47040.
2. O-Acetyl-L-serine + Hydrogen sulfide <=> L-Cysteine. O-Acetyl-L-serine + Hydrogen sulfide <=> L-Cysteine + Acetate (R00897, EC 2.5.1.47). Catalysed by cysteine synthase: PSm6_01900, cysM (PSm6_22090), PSm6_35640, cysK (PSm6_40950).

Reaction sequence 70:
1. L-Glutamate <=> gamma-L-Glutamyl-L-cysteine. ATP + L-Glutamate + L-Cysteine <=> ADP + Orthophosphate + gamma-L-Glutamyl-L-cysteine (R00894, EC 6.3.2.2). Catalysed by glutamate---cysteine ligase: gshA (PSm6_17300); glutamate---cysteine ligase / carboxylate-amine ligase: PSm6_56870.
2. gamma-L-Glutamyl-L-cysteine <=> Glutathione. ATP + gamma-L-Glutamyl-L-cysteine + Glycine <=> ADP + Orthophosphate + Glutathione (R00497, EC 6.3.2.3). Catalysed by glutathione synthase: gshB (PSm6_24420).

Reaction sequence 71:
1. Anthranilate <=> Catechol. Anthranilate + Oxygen + NADH + H+ <=> Catechol + Ammonia + CO2 + NAD+ (R00823, EC 1.14.12.1). Catalysed by anthranilate 1,2-dioxygenase (deaminating, decarboxylating) large subunit: antA (PSm6_55070); anthranilate 1,2-dioxygenase (deaminating, decarboxylating) small subunit: antB (PSm6_55080); anthranilate 1,2-dioxygenase reductase component: antC (PSm6_55090). Alternatively: Anthranilate + Oxygen + NADPH + H+ <=> Catechol + Ammonia + CO2 + NADP+ (R00825, EC 1.14.12.1). Catalysed by anthranilate 1,2-dioxygenase (deaminating, decarboxylating) large subunit: antA; anthranilate 1,2-dioxygenase (deaminating, decarboxylating) small subunit: antB; anthranilate 1,2-dioxygenase reductase component: antC.

Reaction sequence 72:
1. Acetyl-CoA <=> Acetyl phosphate. Acetyl-CoA + Orthophosphate <=> CoA + Acetyl phosphate (R00230, EC 2.3.1.8). Catalysed by phosphate acetyltransferase: pta (PSm6_10780).
2. Acetyl phosphate <=> Acetate. ATP + Acetate <=> ADP + Acetyl phosphate (R00315, EC 2.7.2.1). Catalysed by acetate kinase: PSm6_10770.

Reaction sequence 73:
1. L-Proline <=> (S)-1-Pyrroline-5-carboxylate. L-Proline + Quinone <=> (S)-1-Pyrroline-5-carboxylate + Hydroquinone (R01253, EC 1.5.5.2). Catalysed by RHH-type transcriptional regulator, proline utilization regulon repressor / proline dehydrogenase / delta 1-pyrroline-5-carboxylate dehydrogenase: PSm6_43540.
2. (S)-1-Pyrroline-5-carboxylate <=> L-Glutamate 5-semialdehyde. L-Glutamate 5-semialdehyde <=> (S)-1-Pyrroline-5-carboxylate + H2O (R03314). Non-enzymatic.
3. L-Glutamate 5-semialdehyde <=> L-Glutamate. L-Glutamate 5-semialdehyde + NADP+ + H2O <=> L-Glutamate + NADPH + H+ (R13148, EC 1.2.1.88). Catalysed by RHH-type transcriptional regulator, proline utilization regulon repressor / proline dehydrogenase / delta 1-pyrroline-5-carboxylate dehydrogenase: PSm6_43540.

Reaction sequence 74 (genes listed for only part of it):
1. Uroporphyrinogen III <=> Precorrin 2. Reaction R03194 (cysG, PSm6_40560, PSm6_22410), as in step 6 of reaction sequence 20.
2. Precorrin 2 <=> Sirohydrochlorin. Reaction R03947 (cysG), as in step 7 of reaction sequence 20.
3. Sirohydrochlorin <=> Cobalt-sirohydrochlorin. Reaction R05807. No gene is listed for this step.
4. Cobalt-sirohydrochlorin <=> Cobalt-factor III. Cobalt-sirohydrochlorin + S-Adenosyl-L-methionine <=> Cobalt-factor III + S-Adenosyl-L-homocysteine (R05808, EC 2.1.1.151). Catalysed by precorrin-2/cobalt-factor-2 C20-methyltransferase: cobI (PSm6_27480).
5. Cobalt-factor III <=> Cobalt-precorrin 4. S-Adenosyl-L-methionine + Cobalt-factor III + Reduced acceptor <=> S-Adenosyl-L-homocysteine + Cobalt-precorrin 4 + Acceptor (R11580, EC 2.1.1.272). Catalysed by cobalt-precorrin 5A hydrolase / cobalt-factor III methyltransferase / precorrin-3B C17-methyltransferase: cobJ (PSm6_27470).
6. Cobalt-precorrin 4 <=> Cobalt-precorrin 5A. Cobalt-precorrin 4 + S-Adenosyl-L-methionine <=> Cobalt-precorrin 5A + S-Adenosyl-L-homocysteine (R05810, EC 2.1.1.271). Catalysed by precorrin-4/cobalt-precorrin-4 C11-methyltransferase: cobM (PSm6_27670).
7. Cobalt-precorrin 5A <=> Cobalt-precorrin 5B. Cobalt-precorrin 5A + H2O <=> Cobalt-precorrin 5B + Acetaldehyde (R07772, EC 3.7.1.12). Catalysed by cobalt-precorrin 5A hydrolase: PSm6_27660; cobalt-precorrin 5A hydrolase / cobalt-factor III methyltransferase / precorrin-3B C17-methyltransferase: cobJ.
8. Cobalt-precorrin 5B <=> Cobalt-precorrin 6. Cobalt-precorrin 5B + S-Adenosyl-L-methionine <=> Cobalt-precorrin 6 + S-Adenosyl-L-homocysteine (R07773, EC 2.1.1.195). Catalysed by cobalt-precorrin-5B (C1)-methyltransferase: cbiD (PSm6_27520).
9. Cobalt-precorrin 6 <=> Cobalt-dihydro-precorrin 6. Cobalt-precorrin 6 + NADH + H+ <=> Cobalt-dihydro-precorrin 6 + NAD+ (R05812, EC 1.3.1.106). Catalysed by precorrin-6A/cobalt-precorrin-6A reductase: PSm6_27530.
10. Cobalt-dihydro-precorrin 6 <=> Cobalt-precorrin 7. Cobalt-dihydro-precorrin 6 + S-Adenosyl-L-methionine <=> Cobalt-precorrin 7 + S-Adenosyl-L-homocysteine + CO2 (R07774, EC 2.1.1.196). Catalysed by precorrin-6B C5,15-methyltransferase / cobalt-precorrin-6B C5,C15-methyltransferase: PSm6_27510.
11. Cobalt-precorrin 7 <=> Cobalt-precorrin 8. Cobalt-precorrin 7 + S-Adenosyl-L-methionine <=> Cobalt-precorrin 8 + S-Adenosyl-L-homocysteine (R07775, EC 2.1.1.289). Catalysed by precorrin-6B C5,15-methyltransferase / cobalt-precorrin-6B C5,C15-methyltransferase: PSm6_27510.
12. Cobalt-precorrin 8 <=> Cobyrinate (R05814, EC 5.4.99.60). Catalysed by precorrin-8X/cobalt-precorrin-8 methylmutase: cobH (PSm6_27490).
13. Cobyrinate <=> Cob(II)yrinate a,c diamide. Cobyrinate + 2 L-Glutamine + 2 ATP + 2 H2O <=> Cob(II)yrinate a,c diamide + 2 L-Glutamate + 2 ADP + 2 Orthophosphate (R05815, EC 6.3.5.11). Catalysed by cobyrinic acid a,c-diamide synthase: cobB (PSm6_02380).

Reaction sequence 75 (genes listed for only part of it):
1. GTP <=> Formamidopyrimidine nucleoside triphosphate. Reaction R00428 (folE1, folE2_2, folE2_1), as in step 1 of reaction sequence 21.
2. Formamidopyrimidine nucleoside triphosphate <=> 2,5-Diaminopyrimidine nucleoside triphosphate. Reaction R05046 (folE1, folE2_2, folE2_1), as in step 2 of reaction sequence 21.
3. 2,5-Diaminopyrimidine nucleoside triphosphate <=> 2,5-Diamino-6-(5'-triphosphoryl-3',4'-trihydroxy-2'-oxopentyl)-amino-4-oxopyrimidine. Reaction R05048 (folE1, folE2_2, folE2_1), as in step 3 of reaction sequence 21.
4. 2,5-Diamino-6-(5'-triphosphoryl-3',4'-trihydroxy-2'-oxopentyl)-amino-4-oxopyrimidine <=> 7,8-Dihydroneopterin 3'-triphosphate. Reaction R04639 (folE1, folE2_2, folE2_1), as in step 4 of reaction sequence 21.
5. 7,8-Dihydroneopterin 3'-triphosphate <=> Dihydroneopterin phosphate. Reaction R04638. No gene is listed for this step.
6. Dihydroneopterin phosphate <=> 7,8-Dihydroneopterin. Reaction R04621. No gene is listed for this step.
7. 7,8-Dihydroneopterin <=> 6-(Hydroxymethyl)-7,8-dihydropterin. 7,8-Dihydroneopterin <=> Glycolaldehyde + 6-(Hydroxymethyl)-7,8-dihydropterin (R03504, EC 4.1.2.25). Catalysed by 7,8-dihydroneopterin aldolase/epimerase/oxygenase: PSm6_26460.
8. 6-(Hydroxymethyl)-7,8-dihydropterin <=> 6-Hydroxymethyl-7,8-dihydropterin diphosphate. ATP + 6-(Hydroxymethyl)-7,8-dihydropterin <=> AMP + 6-Hydroxymethyl-7,8-dihydropterin diphosphate (R03503, EC 2.7.6.3). Catalysed by 2-amino-4-hydroxy-6-hydroxymethyldihydropteridine diphosphokinase: folK (PSm6_12420), folK-1 (PSm6_26470).
9. From the product of step 7: 6-(Hydroxymethyl)-7,8-dihydropterin <=> Dihydropteroate. 6-(Hydroxymethyl)-7,8-dihydropterin + 4-Aminobenzoate <=> Dihydropteroate + H2O (R03066, EC 2.5.1.15). Catalysed by dihydropteroate synthase: folP (PSm6_12700).
10. From the product of step 8: 6-Hydroxymethyl-7,8-dihydropterin diphosphate <=> Dihydropteroate. 6-Hydroxymethyl-7,8-dihydropterin diphosphate + 4-Aminobenzoate <=> Diphosphate + Dihydropteroate (R03067, EC 2.5.1.15). Catalysed by dihydropteroate synthase: folP.
11. Dihydropteroate <=> Dihydrofolate. ATP + Dihydropteroate + L-Glutamate <=> ADP + Orthophosphate + Dihydrofolate (R02237, EC 6.3.2.12, 6.3.2.17). Catalysed by dihydrofolate synthase / folylpolyglutamate synthase: folC (PSm6_37860).
12. Dihydrofolate <=> Tetrahydrofolate. Tetrahydrofolate + NAD+ <=> Dihydrofolate + NADH + H+ (R00936, EC 1.5.1.3). Catalysed by dihydrofolate reductase: folA (PSm6_23820); dihydromonapterin reductase / dihydrofolate reductase: folM (PSm6_10600). Alternatively: Tetrahydrofolate + NADP+ <=> Dihydrofolate + NADPH + H+ (R00939, EC 1.5.1.3). Catalysed by dihydrofolate reductase: folA; dihydromonapterin reductase / dihydrofolate reductase: folM.

Reaction sequence 76:
1. Uroporphyrinogen III <=> Precorrin 2. Reaction R03194 (cysG, PSm6_40560, PSm6_22410), as in step 6 of reaction sequence 20.
2. Precorrin 2 <=> Precorrin 3A. S-Adenosyl-L-methionine + Precorrin 2 <=> S-Adenosyl-L-homocysteine + Precorrin 3A + H+ (R03948, EC 2.1.1.130). Catalysed by precorrin-2/cobalt-factor-2 C20-methyltransferase: cobI.
3. Precorrin 3A <=> Precorrin 3B. Precorrin 3A + Oxygen + NADH + H+ <=> Precorrin 3B + NAD+ + H2O (R05217, EC 1.14.13.83). Catalysed by precorrin-3B synthase: PSm6_27500.
4. Precorrin 3B <=> Precorrin 4. S-Adenosyl-L-methionine + Precorrin 3B <=> S-Adenosyl-L-homocysteine + Precorrin 4 (R05180, EC 2.1.1.131). Catalysed by cobalt-precorrin 5A hydrolase / cobalt-factor III methyltransferase / precorrin-3B C17-methyltransferase: cobJ.
5. Precorrin 4 <=> Precorrin 5. S-Adenosyl-L-methionine + Precorrin 4 <=> S-Adenosyl-L-homocysteine + Precorrin 5 (R05181, EC 2.1.1.133). Catalysed by precorrin-4/cobalt-precorrin-4 C11-methyltransferase: cobM.
6. Precorrin 5 <=> Precorrin 6X. Precorrin 6X + Acetate + S-Adenosyl-L-homocysteine <=> Precorrin 5 + S-Adenosyl-L-methionine + H2O (R05219, EC 2.1.1.152). Catalysed by precorrin-6A synthase: PSm6_56400.
7. Precorrin 6X <=> Precorrin 6Y. Precorrin 6Y + NADP+ <=> Precorrin 6X + NADPH + H+ (R05150, EC 1.3.1.54). Catalysed by precorrin-6A/cobalt-precorrin-6A reductase: PSm6_27530.
8. Precorrin 6Y <=> Precorrin 8X. 2 S-Adenosyl-L-methionine + Precorrin 6Y <=> 2 S-Adenosyl-L-homocysteine + Precorrin 8X + CO2 (R05149, EC 2.1.1.132). Catalysed by precorrin-6B C5,15-methyltransferase / cobalt-precorrin-6B C5,C15-methyltransferase: PSm6_27510.
9. Precorrin 8X <=> Hydrogenobyrinate (R05177, EC 5.4.99.61). Catalysed by precorrin-8X/cobalt-precorrin-8 methylmutase: cobH.
10. Hydrogenobyrinate <=> Hydrogenobyrinate a,c diamide. Hydrogenobyrinate + 2 L-Glutamine + 2 ATP + 2 H2O <=> Hydrogenobyrinate a,c diamide + 2 Orthophosphate + 2 L-Glutamate + 2 ADP (R05224, EC 6.3.5.9). Catalysed by cobyrinic acid a,c-diamide synthase: cobB.
11. Hydrogenobyrinate a,c diamide <=> Cob(II)yrinate a,c diamide. Hydrogenobyrinate a,c diamide + Cobalt ion + ATP + H2O <=> Cob(II)yrinate a,c diamide + Orthophosphate + ADP + H+ (R05227, EC 6.6.1.2). Catalysed by cobaltochelatase CobN: PSm6_27610.

Reaction sequence 77 (genes listed for only part of it):
1. beta-D-Glucose 6-phosphate <=> D-Glucono-1,5-lactone 6-phosphate. Reaction R02736 (zwf_1, zwf_2), as in step 1 of reaction sequence 47. Alternatively: beta-D-Glucose 6-phosphate + NAD+ <=> D-Glucono-1,5-lactone 6-phosphate + NADH + H+ (R10907, EC 1.1.1.363). Catalysed by glucose-6-phosphate 1-dehydrogenase: zwf_1, zwf_2.
2. D-Glucono-1,5-lactone 6-phosphate <=> 6-Phospho-D-gluconate. Reaction R02035 (pgl, PSm6_51020), as in step 2 of reaction sequence 47.
3. 6-Phospho-D-gluconate <=> D-Ribulose 5-phosphate. Reaction R01528 or R10221. No gene is listed for this step.
4. D-Ribulose 5-phosphate <=> D-Xylulose 5-phosphate. Reaction R01529 (rpe), as in step 4 of reaction sequence 38.
5. From the product of step 3: D-Ribulose 5-phosphate <=> D-Ribose 5-phosphate. Reaction R01056 (rpiA), as in step 5 of reaction sequence 38.
6. D-Ribose 5-phosphate + D-Xylulose 5-phosphate <=> Sedoheptulose 7-phosphate + D-Glyceraldehyde 3-phosphate. Reaction R01641 (tktA), as in step 3 of reaction sequence 38.
7. Sedoheptulose 7-phosphate + D-Glyceraldehyde 3-phosphate <=> D-Erythrose 4-phosphate + D-Fructose 6-phosphate. Reaction R08575 (tal), as in step 2 of reaction sequence 38.
8. D-Erythrose 4-phosphate + D-Xylulose 5-phosphate <=> D-Fructose 6-phosphate + D-Glyceraldehyde 3-phosphate. Reaction R01067 (tktA), as in step 1 of reaction sequence 38.
9. D-Fructose 6-phosphate <=> alpha-D-Glucose 6-phosphate. alpha-D-Glucose 6-phosphate <=> D-Fructose 6-phosphate (R13199, EC 5.3.1.9). Catalysed by glucose-6-phosphate isomerase: pgi (PSm6_12460).
10. alpha-D-Glucose 6-phosphate <=> beta-D-Glucose 6-phosphate (R02739, EC 5.1.3.15, 5.3.1.9). Catalysed by glucose-6-phosphate 1-epimerase: PSm6_19180; glucose-6-phosphate isomerase: pgi.

Reaction sequence 78 (genes listed for only part of it):
1. UDP-N-acetyl-alpha-D-glucosamine <=> UDP-3-O-(3-hydroxytetradecanoyl)-N-acetylglucosamine. (3R)-3-Hydroxytetradecanoyl-[acyl-carrier protein] + UDP-N-acetyl-alpha-D-glucosamine <=> Acyl-carrier protein + UDP-3-O-(3-hydroxytetradecanoyl)-N-acetylglucosamine (R04567, EC 2.3.1.129). Catalysed by UDP-N-acetylglucosamine acyltransferase: lpxA (PSm6_07350).
2. UDP-3-O-(3-hydroxytetradecanoyl)-N-acetylglucosamine <=> UDP-3-O-(3-hydroxytetradecanoyl)-D-glucosamine. UDP-3-O-(3-hydroxytetradecanoyl)-N-acetylglucosamine + H2O <=> UDP-3-O-(3-hydroxytetradecanoyl)-D-glucosamine + Acetate (R04587, EC 3.5.1.108). Catalysed by UDP-3-O-[3-hydroxymyristoyl] N-acetylglucosamine deacetylase: lpxC (PSm6_32850).
3. UDP-3-O-(3-hydroxytetradecanoyl)-D-glucosamine <=> UDP-2,3-bis(3-hydroxytetradecanoyl)glucosamine. UDP-3-O-(3-hydroxytetradecanoyl)-D-glucosamine + (3R)-3-Hydroxytetradecanoyl-[acyl-carrier protein] <=> UDP-2,3-bis(3-hydroxytetradecanoyl)glucosamine + Acyl-carrier protein (R04550, EC 2.3.1.191). Catalysed by UDP-3-O-[3-hydroxymyristoyl] glucosamine N-acyltransferase: lpxD (PSm6_07370).
4. UDP-2,3-bis(3-hydroxytetradecanoyl)glucosamine <=> Lipid X. UDP-2,3-bis(3-hydroxytetradecanoyl)glucosamine + H2O <=> UMP + Lipid X (R04549, EC 3.6.1.54). Catalysed by UDP-2,3-diacylglucosamine hydrolase: lpxH (PSm6_40780).
5. UDP-2,3-bis(3-hydroxytetradecanoyl)glucosamine + Lipid X <=> Lipid A disaccharide. UDP-2,3-bis(3-hydroxytetradecanoyl)glucosamine + Lipid X <=> UDP + Lipid A disaccharide (R04606, EC 2.4.1.182). Catalysed by lipid-A-disaccharide synthase: lpxB (PSm6_07340).
6. Lipid A disaccharide <=> 2,3,2'3'-Tetrakis(3-hydroxytetradecanoyl)-D-glucosaminyl-1,6-beta-D-glucosamine 1,4'-bisphosphate. ATP + Lipid A disaccharide <=> ADP + 2,3,2'3'-Tetrakis(3-hydroxytetradecanoyl)-D-glucosaminyl-1,6-beta-D-glucosamine 1,4'-bisphosphate (R04657, EC 2.7.1.130). Catalysed by tetraacyldisaccharide 4'-kinase: lpxK (PSm6_39200).
7. 2,3,2'3'-Tetrakis(3-hydroxytetradecanoyl)-D-glucosaminyl-1,6-beta-D-glucosamine 1,4'-bisphosphate <=> 3-Deoxy-D-manno-octulosonyl-lipid IV(A). 2,3,2'3'-Tetrakis(3-hydroxytetradecanoyl)-D-glucosaminyl-1,6-beta-D-glucosamine 1,4'-bisphosphate + CMP-3-deoxy-D-manno-octulosonate <=> 3-Deoxy-D-manno-octulosonyl-lipid IV(A) + CMP (R04658, EC 2.4.99.12). Catalysed by 3-deoxy-D-manno-octulosonic-acid transferase: waaA (PSm6_14970).
8. 3-Deoxy-D-manno-octulosonyl-lipid IV(A) <=> KDO2-lipid IVA. 3-Deoxy-D-manno-octulosonyl-lipid IV(A) + CMP-3-deoxy-D-manno-octulosonate <=> KDO2-lipid IVA + CMP (R05074, EC 2.4.99.13). Catalysed by 3-deoxy-D-manno-octulosonic-acid transferase: waaA.
9. KDO2-lipid IVA <=> Lauroyl-KDO2-lipid IV(A). Dodecanoyl-[acyl-carrier protein] + KDO2-lipid IVA <=> Lauroyl-KDO2-lipid IV(A) + Acyl-carrier protein (R05146, EC 2.3.1.241). Catalysed by Kdo2-lipid IVA lauroyltransferase/acyltransferase: lpxL (PSm6_05550), PSm6_20160.
10. Lauroyl-KDO2-lipid IV(A) <=> KDO2-lipid A. Reaction R05075. No gene is listed for this step.

Reaction sequence 79 (genes listed for only part of it):
1. Acetyl-CoA <=> Pyruvate. Reaction R01196 or R10866. No gene is listed for this step.
2. Pyruvate <=> Phosphoenolpyruvate. ATP + Pyruvate + H2O <=> AMP + Phosphoenolpyruvate + Orthophosphate (R00199, EC 2.7.9.2). Catalysed by pyruvate, water dikinase: ppsA (PSm6_40470).
3. Phosphoenolpyruvate <=> Oxaloacetate. Orthophosphate + Oxaloacetate <=> H2O + Phosphoenolpyruvate + CO2 (R00345, EC 4.1.1.31). Catalysed by phosphoenolpyruvate carboxylase: ppc (PSm6_07890).
  Alternative to steps 2-3: Pyruvate <=> Oxaloacetate. ATP + Pyruvate + HCO3- <=> ADP + Orthophosphate + Oxaloacetate (R00344, EC 6.4.1.1). Catalysed by pyruvate carboxylase subunit A: PSm6_19390; pyruvate carboxylase subunit B: PSm6_19380.
4. Oxaloacetate <=> (S)-Malate. Reaction R00342. No gene is listed for this step.
5. (S)-Malate <=> Fumarate. Reaction R01082 (PSm6_33570, fumC2, fumC1), as in step 9 of reaction sequence 3.
6. Fumarate <=> Succinate. Reaction R02164 (sdhA, sdhB, PSm6_60520, sdhD), as in step 8 of reaction sequence 3.
7. Succinate <=> Succinyl-CoA. Reaction R00405 (sucD, sucC), as in step 7 of reaction sequence 3.
8. Succinyl-CoA <=> 2-Oxoglutarate. Reaction R01197. No gene is listed for this step.
9. 2-Oxoglutarate <=> Isocitrate. Reaction R00267 (icd), as in step 3 of reaction sequence 3.
10. Isocitrate <=> cis-Aconitate. Reaction R01900 (acnA, PSm6_40730), as in step 2 of reaction sequence 3.
11. cis-Aconitate <=> Citrate. Reaction R01325 (acnA, PSm6_40730), as in step 2 of reaction sequence 3.
12. Citrate <=> (3S)-Citryl-CoA. Reaction R01322. No gene is listed for this step.
13. (3S)-Citryl-CoA <=> Oxaloacetate + Acetyl-CoA. Reaction R00354. No gene is listed for this step.

Reaction sequence 80 (genes listed for only part of it):
1. Catechol <=> 2-Hydroxymuconate semialdehyde. Reaction R00816. No gene is listed for this step.
2. 2-Hydroxymuconate semialdehyde <=> 2-Hydroxymuconate. 2-Hydroxymuconate semialdehyde + NAD+ + H2O <=> 2-Hydroxymuconate + NADH + H+ (R02762, EC 1.2.1.85). Catalysed by aminomuconate-semialdehyde/2-hydroxymuconate-6-semialdehyde dehydrogenase: PSm6_34070.
3. 2-Hydroxymuconate <=> gamma-Oxalocrotonate (R03966, EC 5.3.2.6). Catalysed by 4-oxalocrotonate tautomerase: PSm6_51360.
4. gamma-Oxalocrotonate <=> 2-Hydroxy-2,4-pentadienoate. gamma-Oxalocrotonate <=> 2-Hydroxy-2,4-pentadienoate + CO2 (R02602, EC 4.1.1.77). Catalysed by 2-oxo-3-hexenedioate decarboxylase: PSm6_34030.
5. 2-Hydroxy-2,4-pentadienoate <=> 4-Hydroxy-2-oxopentanoate. 2-Hydroxy-2,4-pentadienoate + H2O <=> 4-Hydroxy-2-oxopentanoate (R02601, EC 4.2.1.80). Catalysed by 2-keto-4-pentenoate hydratase: mhpD (PSm6_34060).
6. 4-Hydroxy-2-oxopentanoate <=> Pyruvate + Acetaldehyde. Acetaldehyde + Pyruvate <=> 4-Hydroxy-2-oxopentanoate (R00750, EC 4.1.3.39). Catalysed by 4-hydroxy 2-oxovalerate aldolase: mhpE (PSm6_34040).
7. Acetaldehyde <=> Acetyl-CoA. Acetaldehyde + CoA + NAD+ <=> Acetyl-CoA + NADH + H+ (R00228, EC 1.2.1.10). Catalysed by acetaldehyde dehydrogenase: mhpF (PSm6_34050).
8. New starting compound: 4-Methylcatechol <=> 2-Hydroxy-5-methyl-cis,cis-muconic semialdehyde. Reaction R05295. No gene is listed for this step.
9. 2-Hydroxy-5-methyl-cis,cis-muconic semialdehyde <=> 2-Hydroxy-5-methyl-cis,cis-muconate. 2-Hydroxy-5-methyl-cis,cis-muconic semialdehyde + NAD+ + H2O <=> 2-Hydroxy-5-methyl-cis,cis-muconate + NADH + H+ (R05353, EC 1.2.1.85). Catalysed by aminomuconate-semialdehyde/2-hydroxymuconate-6-semialdehyde dehydrogenase: PSm6_34070.
10. 2-Hydroxy-5-methyl-cis,cis-muconate <=> 2-Oxo-5-methyl-cis-muconate (R05389, EC 5.3.2.6). Catalysed by 4-oxalocrotonate tautomerase: PSm6_51360.
11. 2-Oxo-5-methyl-cis-muconate <=> 2-Hydroxy-cis-hex-2,4-dienoate. 2-Oxo-5-methyl-cis-muconate <=> 2-Hydroxy-cis-hex-2,4-dienoate + CO2 (R05374, EC 4.1.1.77). Catalysed by 2-oxo-3-hexenedioate decarboxylase: PSm6_34030.
12. 2-Hydroxy-cis-hex-2,4-dienoate <=> 4-Hydroxy-2-oxohexanoic acid. Reaction R05864. No gene is listed for this step.
13. 4-Hydroxy-2-oxohexanoic acid <=> Pyruvate + Propanal. Reaction R05298. No gene is listed for this step.
14. Propanal <=> Propanoyl-CoA. Reaction R09097. No gene is listed for this step.

Reaction sequence 81:
1. Phenylacetic acid <=> Phenylacetyl-CoA. ATP + Phenylacetic acid + CoA <=> AMP + Diphosphate + Phenylacetyl-CoA (R02539, EC 6.2.1.30). Catalysed by phenylacetate-CoA ligase: paaA_2 (PSm6_50320).
2. Phenylacetyl-CoA <=> 2-(1,2-Epoxy-1,2-dihydrophenyl)acetyl-CoA. Phenylacetyl-CoA + Oxygen + NADPH + H+ <=> 2-(1,2-Epoxy-1,2-dihydrophenyl)acetyl-CoA + H2O + NADP+ (R09838, EC 1.14.13.149). Catalysed by ring-1,2-phenylacetyl-CoA epoxidase subunit PaaA: paaA_1 (PSm6_50270); ring-1,2-phenylacetyl-CoA epoxidase subunit PaaB: paaB (PSm6_50250); ring-1,2-phenylacetyl-CoA epoxidase subunit PaaC: PSm6_50240; ring-1,2-phenylacetyl-CoA epoxidase subunit PaaD: paaD (PSm6_50230); ring-1,2-phenylacetyl-CoA epoxidase subunit PaaE: paaE (PSm6_50220).
3. 2-(1,2-Epoxy-1,2-dihydrophenyl)acetyl-CoA <=> 2-Oxepin-2(3H)-ylideneacetyl-CoA (R09837, EC 5.3.3.18). Catalysed by 2-(1,2-epoxy-1,2-dihydrophenyl)acetyl-CoA isomerase: PSm6_50360.
4. 2-Oxepin-2(3H)-ylideneacetyl-CoA <=> 3-Oxo-5,6-dehydrosuberyl-CoA semialdehyde. 2-Oxepin-2(3H)-ylideneacetyl-CoA + H2O <=> 3-Oxo-5,6-dehydrosuberyl-CoA semialdehyde (R09836, EC 3.3.2.12). Catalysed by oxepin-CoA hydrolase / 3-oxo-5,6-dehydrosuberyl-CoA semialdehyde dehydrogenase: PSm6_50190.
5. 3-Oxo-5,6-dehydrosuberyl-CoA semialdehyde <=> 3-Oxo-5,6-dehydrosuberyl-CoA. 3-Oxo-5,6-dehydrosuberyl-CoA semialdehyde + NADP+ + H2O <=> 3-Oxo-5,6-dehydrosuberyl-CoA + NADPH + H+ (R09820, EC 1.2.1.91). Catalysed by oxepin-CoA hydrolase / 3-oxo-5,6-dehydrosuberyl-CoA semialdehyde dehydrogenase: PSm6_50190.
6. 3-Oxo-5,6-dehydrosuberyl-CoA <=> 5-Carboxy-2-pentenoyl-CoA. 3-Oxo-5,6-dehydrosuberyl-CoA + CoA <=> 5-Carboxy-2-pentenoyl-CoA + Acetyl-CoA (R09839, EC 2.3.1.223). Catalysed by 2-(1,2-epoxy-1,2-dihydrophenyl)acetyl-CoA isomerase: PSm6_50360.
7. 5-Carboxy-2-pentenoyl-CoA <=> (3S)-3-Hydroxyadipyl-CoA. 5-Carboxy-2-pentenoyl-CoA + H2O <=> (3S)-3-Hydroxyadipyl-CoA (R06942, EC 4.2.1.17). Catalysed by enoyl-CoA hydratase: PSm6_34800, paaF; 3-hydroxyacyl-CoA dehydrogenase / enoyl-CoA hydratase / 3-hydroxybutyryl-CoA epimerase: PSm6_59350; 3-hydroxyacyl-CoA dehydrogenase / enoyl-CoA hydratase / 3-hydroxybutyryl-CoA epimerase / enoyl-CoA isomerase: fadB.
8. (3S)-3-Hydroxyadipyl-CoA <=> 3-Oxoadipyl-CoA. (3S)-3-Hydroxyadipyl-CoA + NAD+ <=> 3-Oxoadipyl-CoA + NADH + H+ (R06941, EC 1.1.1.157, 1.1.1.35). Catalysed by 3-hydroxybutyryl-CoA dehydrogenase: PSm6_34810, PSm6_49420, PSm6_50350; 3-hydroxyacyl-CoA dehydrogenase / enoyl-CoA hydratase / 3-hydroxybutyryl-CoA epimerase: PSm6_59350; 3-hydroxyacyl-CoA dehydrogenase / enoyl-CoA hydratase / 3-hydroxybutyryl-CoA epimerase / enoyl-CoA isomerase: fadB.
9. 3-Oxoadipyl-CoA <=> Succinyl-CoA. Succinyl-CoA + Acetyl-CoA <=> CoA + 3-Oxoadipyl-CoA (R00829, EC 2.3.1.16). Catalysed by acetyl-CoA acyltransferase: PSm6_04040, fadA, PSm6_43360.

Reaction sequence 82:
1. D-Glyceraldehyde 3-phosphate + Pyruvate <=> 1-Deoxy-D-xylulose 5-phosphate. Pyruvate + D-Glyceraldehyde 3-phosphate <=> 1-Deoxy-D-xylulose 5-phosphate + CO2 (R05636, EC 2.2.1.7). Catalysed by 1-deoxy-D-xylulose-5-phosphate synthase: dxs (PSm6_28050).
2. 1-Deoxy-D-xylulose 5-phosphate <=> 2-C-Methyl-D-erythritol 4-phosphate. 2-C-Methyl-D-erythritol 4-phosphate + NADP+ <=> 1-Deoxy-D-xylulose 5-phosphate + NADPH + H+ (R05688, EC 1.1.1.267). Catalysed by 1-deoxy-D-xylulose-5-phosphate reductoisomerase: dxr (PSm6_07410).
3. 2-C-Methyl-D-erythritol 4-phosphate <=> 4-(Cytidine 5'-diphospho)-2-C-methyl-D-erythritol. 2-C-Methyl-D-erythritol 4-phosphate + CTP <=> 4-(Cytidine 5'-diphospho)-2-C-methyl-D-erythritol + Diphosphate (R05633, EC 2.7.7.60). Catalysed by 2-C-methyl-D-erythritol 4-phosphate cytidylyltransferase: ispD (PSm6_07250).

The pathway described above: Metabolic pathways - Pseudomonas solani Sm006
KEGG pathway psoa01100
